One subsystem of Burkholderia.gladioli_8_model (LanCong07/maize), a genome-scale metabolic model of Burkholderia gladioli: 4 reactions and 1 gene.
The model file names no subsystems; reactions are grouped by the subsystem or pathway that their identifiers have in BiGG, VMH, KEGG or MetaCyc, so a group may be only a fragment of its pathway.

1. CTP synthase  NH3, EC 6.3.4.2
   ATP + Ammonium + UTP => ADP + CTP + 2 H+ + Phosphate  (cytosol)
   Genes: bin1_SPAdes_re_assembly_contigs_fa_121

2. NAD kinase dTTP
   DTTP + NAD+ <=> DTDP + NADP+ + H+  (cytosol)

3. Purine-nucleoside phosphorylase (Adenosine)
   Adenosine + Phosphate <=> Adenine + Alpha-D-Ribose 1-phosphate  (cytosol)

4. Purine-nucleoside phosphorylase (Inosine)
   Inosine + Phosphate <=> Hypoxanthine + Alpha-D-Ribose 1-phosphate  (cytosol)

Subsystem: Nucleotide Metabolism